A KEGG organism pathway
Organism: Pantoea sp. PSNIH2 (Prokaryotes > Bacteria > Enterobacteria > Pantoea)
Genes are placed on KEGG's reference pathway by orthology. The organism may not use every step.

Reactions:
  L-Glutamate => L-Glutamyl 5-phosphate. ATP + L-Glutamate <=> ADP + L-Glutamyl 5-phosphate (R00239, EC 2.7.2.11). Catalysed by glutamate 5-kinase: PSNIH2_13595.
  L-Glutamyl 5-phosphate => L-Glutamate 5-semialdehyde. L-Glutamate 5-semialdehyde + Orthophosphate + NADP+ <=> L-Glutamyl 5-phosphate + NADPH + H+ (R03313, EC 1.2.1.41). Catalysed by glutamate-5-semialdehyde dehydrogenase: PSNIH2_13590.

The pathway described above: Carbapenem biosynthesis - Pantoea sp. PSNIH2
KEGG pathway panp00332
Class: Metabolism > Biosynthesis of other secondary metabolites
